Pathway: Glyoxylate and dicarboxylate metabolism - Campylobacter jejuni subsp. jejuni R14
KEGG pathway cjer00630
Organism: Campylobacter jejuni subsp. jejuni R14 (Prokaryotes > Bacteria > Campylobacterota > Campylobacter)
Genes are placed on KEGG's reference pathway by orthology. The organism may not use every step.
Class: Metabolism > Carbohydrate metabolism

Glyoxylate cycle (module M00012, partly present):
1. Acetyl-CoA + Oxaloacetate <=> Citrate. Citrate + CoA <=> Acetyl-CoA + H2O + Oxaloacetate (R00351, EC 2.3.3.1). Catalysed by citrate synthase: H730_09715.
2. Citrate <=> cis-Aconitate. Citrate <=> cis-Aconitate + H2O (R01325, EC 4.2.1.3). Catalysed by aconitate hydratase 2 / 2-methylisocitrate dehydratase: H730_05055.
3. cis-Aconitate <=> Isocitrate. Isocitrate <=> cis-Aconitate + H2O (R01900, EC 4.2.1.3). Catalysed by aconitate hydratase 2 / 2-methylisocitrate dehydratase: H730_05055.
4. Isocitrate => Glyoxylate. Reaction R00479. No gene is listed for this step.
5. Acetyl-CoA + Glyoxylate => (S)-Malate. Reaction R00472 or R00473 then R10612. No gene is listed for this step.
6. (S)-Malate <=> Oxaloacetate. (S)-Malate + NAD+ <=> Oxaloacetate + NADH + H+ (R00342, EC 1.1.1.37). Catalysed by malate dehydrogenase: H730_03535.

Further reactions:
  2-Phosphoglycolate => Glycolate. 2-Phosphoglycolate + H2O <=> Glycolate + Orthophosphate (R01334, EC 3.1.3.18). Catalysed by phosphoglycolate phosphatase: H730_07125, H730_08680.
  Glycolate + Oxygen <=> Glyoxylate + Hydrogen peroxide (R00475, EC 1.1.3.15). Catalysed by glycolate dehydrogenase FAD-linked subunit: H730_07015; glycolate dehydrogenase iron-sulfur subunit: H730_05835.
  Hydrogen peroxide => Oxygen. 2 Hydrogen peroxide <=> Oxygen + 2 H2O (R00009, EC 1.11.1.6). Catalysed by catalase: H730_07885.
  Glycine => L-Serine. 5,10-Methylenetetrahydrofolate + Glycine + H2O <=> Tetrahydrofolate + L-Serine (R00945, EC 2.1.2.1). Catalysed by glycine hydroxymethyltransferase: H730_02575.
  Formate <=> CO2. Formate + NAD+ <=> H+ + CO2 + NADH (R00519, EC 1.17.1.9). Catalysed by formate dehydrogenase major subunit: H730_08845, H730_08850; formate dehydrogenase iron-sulfur subunit: H730_08840; formate dehydrogenase subunit gamma: H730_08835.
  Glycolaldehyde <=> Glycolate. Glycolaldehyde + NAD+ + H2O <=> Glycolate + NADH + H+ (R01333, EC 1.2.1.21). Catalysed by lactaldehyde dehydrogenase / glycolaldehyde dehydrogenase: H730_03025.
  Glycolate => Glyoxylate. Glycolate + Acceptor <=> Glyoxylate + Reduced acceptor (R00476, EC 1.1.99.14). Catalysed by glycolate dehydrogenase FAD-linked subunit: H730_07015; glycolate dehydrogenase iron-sulfur subunit: H730_05835.
  L-Glutamate => L-Glutamine. ATP + L-Glutamate + Ammonia <=> ADP + Orthophosphate + L-Glutamine (R00253, EC 6.3.1.2). Catalysed by glutamine synthetase: H730_04405.
  Acetate => Acetyl-CoA. ATP + Acetate + CoA <=> AMP + Diphosphate + Acetyl-CoA (R00235, EC 6.2.1.1). Catalysed by acetyl-CoA synthetase: H730_08975.
